prepared_model (Unsaif/metabolic_modelling_advancements): Selenoamino acid metabolism
Organism: Pseudomonas putida KT2440
4 reactions and 4 genes.
The model file names no subsystems; reactions are grouped by the subsystem or pathway that their identifiers have in BiGG, VMH, KEGG or MetaCyc, so a group may be only a fragment of its pathway.

reaction | equation | compartment | EC | gene rule | PMID
SELADT: Selenate adenylyltransferase | ATP + H+ + Selenate → Adenylylselenate + Diphosphate | cytosol | 2.7.7.4 | cysD [PP_1303] and cysNC [PP_1304] | -
ADSELK: Adenylyl-selenate kinase | Adenylylselenate + ATP → 3'-Phosphoadenylylselenate + ADP + H+ | cytosol | 2.7.1.25 | cysD [PP_1303] and cysNC [PP_1304] | -
SELMETAT: Selenomethionine adenosyltransferase | ATP + H2O + Selenomethionine → Phosphate + Diphosphate + Se-Adenosylselenomethionine | cytosol | 2.5.1.6 | metK [PP_4967] | -
SELNPS: Selenophosphate synthase | ATP + H2O + Selenide → AMP + Phosphate + Selenophosphate | cytosol | 2.7.9.3 | selD [PP_0823] | -

Genes: cysD, cysNC, metK, selD